1262809.0 (lanl/friendlyNets): genome-scale metabolic model of Clostridium sp. CAG:451
File 1262809.0.xml in the GitHub repository lanl/friendlyNets.

The model has 566 reactions, 633 metabolites and 189 genes. Metabolites by compartment: cytosol 573, extracellular space 60.
The model file names no subsystems; reactions are grouped by the subsystem or pathway that their identifiers have in BiGG, VMH, KEGG or MetaCyc, so a group may be only a fragment of its pathway.

Subsystems (reactions, genes):
- Reactions with no subsystem: 171, 123
- Transport: 68, 8
- Exchange and demand reactions: 63, 0
- Pyrimidine metabolism: 34, 11
- Purine metabolism: 26, 12
- Porphyrin and chlorophyll metabolism: 15, 1
- Glycolysis / Gluconeogenesis: 9, 9
- Pentose phosphate pathway: 9, 5
- Ubiquinone and other terpenoid-quinone biosynthesis: 9, 0
- Fatty acid biosynthesis: 8, 3
- Glycine, serine and threonine metabolism: 8, 0
- Alanine, aspartate and glutamate metabolism: 7, 3
- Amino sugar and nucleotide sugar metabolism: 7, 2
- Thiamine metabolism: 7, 0
- Terpenoid backbone biosynthesis: 7, 0
- Peptidoglycan biosynthesis: 6, 4
- Cysteine and methionine metabolism: 6, 1
- Streptomycin biosynthesis: 4, 4
- Lysine biosynthesis: 4, 2
- Glutathione metabolism: 4, 1
- Nicotinate and nicotinamide metabolism: 4, 1
- Sulfur metabolism: 4, 1
- Arginine and proline metabolism: 4, 1
- Nitrogen metabolism: 4, 0
- Glycerophospholipid metabolism: 3, 1
- One carbon pool by folate: 3, 1
- Pyruvate metabolism: 3, 3
- superpathway of chorismate metabolism: 3, 0
- Synthesis and degradation of ketone bodies: 3, 0
- ubiquinol-8 biosynthesis (eukaryotic): 3, 0
- glycine biosynthesis II: 3, 0
- mevalonate pathway III (archaea): 3, 0
- Benzoate degradation: 2, 2
- Starch and sucrose metabolism: 2, 1
- Taurine and hypotaurine metabolism: 2, 3
- Fatty Acid Degradation: 2, 1
- Histidine metabolism: 2, 2
- Propanoate metabolism: 2, 2
- Galactose metabolism: 2, 2
- D-Glutamine and D-glutamate metabolism: 2, 2
- Carbon fixation in photosynthetic organisms: 2, 2
- long-chain fatty acid activation: 2, 1
- D-Alanine metabolism: 2, 1
- Glycerolipid metabolism: 2, 1
- Riboflavin metabolism: 2, 0
- glycine betaine biosynthesis IV (from glycine): 2, 0
- Biotin metabolism: 2, 0
- dissimilatory sulfate reduction II (to thiosulfate): 2, 0
- 2-aminoethylphosphonate degradation III: 2, 0
- (aminomethyl)phosphonate degradation: 1, 1
- Valine, leucine and isoleucine degradation: 1, 1
- Phenylalanine metabolism: 1, 1
- Butanoate metabolism: 1, 1
- enterobacterial common antigen biosynthesis: 1, 1
- Fatty acid elongation: 1, 1
- beta-Alanine metabolism: 1, 1
- Fructose and mannose metabolism: 1, 1
- biotin biosynthesis I: 1, 2
- Lysine degradation: 1, 0
- Valine, leucine and isoleucine biosynthesis: 1, 0
- Tryptophan metabolism: 1, 0
- Methane metabolism: 1, 0
- L-lysine degradation VII: 1, 0
- poly(ribitol phosphate) wall teichoic acid biosynthesis I (B. subtilis): 1, 0
- glucose and glucose-1-phosphate degradation: 1, 0
- rubber biosynthesis: 1, 0
- Pantothenate and CoA biosynthesis: 1, 0
- pyridoxal 5'-phosphate biosynthesis II: 1, 0
- ATP biosynthesis: 1, 0

Biomass reaction biomass: 0.00719528 S-Adenosyl-L-methionine + 0.00719528 Siroheme + 0.00719528 Calomide + 0.00719528 Mn2+ + 0.00719528 FAD + 0.0544956 L-Tryptophan + 0.0251172 Phosphatidylglycerol dioctadecanoyl + 0.00719528 Sulfate + 0.00309563 Stearoyllipoteichoic acid (n=24), linked, glucose substituted + 0.0251172 phosphatidylethanolamine dioctadecanoyl + 0.00719528 Fe2+ + 0.00719528 BIOT + 0.193398 L-Arginine + 0.00719528 Heme + 0.00719528 Putrescine + 0.0251172 Stearoylcardiolipin (B. subtilis) + 0.00719528 Spermidine + 0.00719528 TPP + 0.00309563 tcam + 0.00719528 FMN + 0.00719528 K+ + 0.216753 L-Serine + 0.00719528 Zn2+ + 0.307716 L-Valine + 0.00309563 Stearoyllipoteichoic acid (n=24), linked, D-alanine substituted + 0.00719528 Cl- + 0.00719528 Riboflavin + 0.270429 L-Isoleucine + 0.00719528 5-Methyltetrahydrofolate + 0.323695 L-Lysine + 0.00719528 Pyridoxal phosphate + 0.00719528 2-Demethylmenaquinone 8 + 0.0116907 dGTP + 0.409331 Glycine + 0.176189 L-Phenylalanine + RNA transcription + Protein biosynthesis + 0.161028 L-Proline + 0.00719528 Tetrahydrofolate + 0.0151845 TTP + 0.0424026 GTP + 0.00309563 glycerol teichoic acid (n=45), linked, unsubstituted + 0.11104 L-Tyrosine + 0.186842 L-Threonine + 0.00309563 Stearoyllipoteichoic acid (n=24), linked, unsubstituted + 0.267561 L-Alanine + 0.0261242 CTP + 0.261005 L-Glutamine + 41.2914 ATP + 0.00719528 NADP + 0.056954 L-Cysteine + 0.34746 L-Leucine + 0.00719528 UDP-N-acetylglucosamine + 0.00719528 CoA + 0.00719528 ACP + 0.00309563 Stearoyllipoteichoic acid (n=24), linked, N-acetyl-D-glucosamine + 0.148326 L-Aspartate + 0.00309563 glycerol teichoic acid (n=45), linked, D-ala substituted + 0.00719528 Mg + 0.00309563 Bactoprenyl diphosphate + 0.00719528 NAD + DNA replication + 0.261005 L-Glutamate + 0.00309563 Peptidoglycan polymer (n subunits) + 0.0151845 dATP + 0.00719528 Ca2+ + 0.00719528 GSH + 0.00719528 Menaquinone 8 + 0.148326 L-Asparagine + 41.257 H+ + 0.0819482 L-Histidine + 0.113498 L-Methionine + 0.0116907 dCTP + 0.0282247 UTP + 0.00719528 fe3 + 0.00719528 10-Formyltetrahydrofolate + 0.00309563 glycerol teichoic acid (n=45), linked, glucose substituted + 0.00719528 Ubiquinone-8 + 0.00719528 Co2+ + 0.00719528 Cu2+ => 0.00719528 Cobinamide + 0.00719528 apo-ACP + 0.00719528 Dimethylbenzimidazole + Biomass + 41.2498 Phosphate + 41.257 ADP + 0.0123825 Peptidoglycan polymer (n-1 subunits) + 45.354 H2O + 0.184897 PPi